Lactobacillus plantarum strain RI-191 (Tjmoutinho/Lactobacillus): Glycolysis / Gluconeogenesis
Organism: Lactiplantibacillus plantarum
21 reactions and 38 genes.
The model file names no subsystems; reactions are grouped by the subsystem or pathway that their identifiers have in BiGG, VMH, KEGG or MetaCyc, so a group may be only a fragment of its pathway.

- ATP + Oxaloacetate → ADP + CO2 + Phosphoenolpyruvate in the cytosol. ATP:oxaloacetate carboxy-lyase (transphosphorylating;phosphoenolpyruvate-forming) (EC 4.1.1.49), encoded by 1590_._621_._peg_._2980.
- Oxaloacetate + ITP ⇌ CO2 + Phosphoenolpyruvate + IDP in the cytosol. ITP:oxaloacetate carboxy-lyase (adding ITP; phosphoenolpyruvate-forming) (EC 4.1.1.32), encoded by 1590_._621_._peg_._946.
- ATP + Pyruvate ⇌ ADP + Phosphoenolpyruvate + H+ in the cytosol. ATP:pyruvate 2-O-phosphotransferase (EC 2.7.1.40), encoded by 1590_._621_._peg_._427.
- 2-Phospho-D-glycerate ⇌ H2O + Phosphoenolpyruvate in the cytosol. 2-phospho-D-glycerate hydro-lyase (phosphoenolpyruvate-forming) (EC 4.2.1.11), encoded by 1590_._621_._peg_._2197 or 1590_._621_._peg_._449.
- H2O + Salicin-6P → beta-D-Glucose 6-phosphate + Saligenin in the cytosol. Salicin 6-phosphate glucohydrolase (EC 3.2.1.86), encoded by (1590_._621_._peg_._1556 or 1590_._621_._peg_._1557 or 1590_._621_._peg_._2233 or 1590_._621_._peg_._2502 or 1590_._621_._peg_._282 or 1590_._621_._peg_._285 or 1590_._621_._peg_._286 or 1590_._621_._peg_._3169) or (1590_._621_._peg_._1556 or 1590_._621_._peg_._1557 or 1590_._621_._peg_._2233 or 1590_._621_._peg_._2502 or 1590_._621_._peg_._282 or 1590_._621_._peg_._285 or 1590_._621_._peg_._286 or 1590_._621_._peg_._3169).
- beta-D-Glucose 6-phosphate ⇌ D-fructose-6-phosphate in the cytosol. beta-D-Glucose 6-phosphate ketol-isomerase (EC 5.3.1.9), encoded by 1590_._621_._peg_._168.
- ATP + beta-D-Glucose ⇌ ADP + H+ + beta-D-Glucose 6-phosphate in the cytosol. ATP:beta-D-glucose 6-phosphotransferase (EC 2.7.1.1, 2.7.1.2), encoded by 1590_._621_._peg_._983.
- D-glucose-6-phosphate ⇌ beta-D-Glucose 6-phosphate in the cytosol. alpha-D-Glucose 6-phosphate ketol-isomerase (EC 5.1.3.15, 5.3.1.9), encoded by 1590_._621_._peg_._168.
- NAD + Phosphate + Glyceraldehyde3-phosphate ⇌ NADH + H+ + 1,3-Bisphospho-D-glycerate in the cytosol. D-Glyceraldehyde-3-phosphate:NAD+ oxidoreductase(phosphorylating) (EC 1.2.1.12, 1.2.1.59), encoded by 1590_._621_._peg_._2194.
- ATP + 3-Phosphoglycerate ⇌ ADP + 1,3-Bisphospho-D-glycerate in the cytosol. ATP:3-phospho-D-glycerate 1-phosphotransferase (EC 2.7.2.3), encoded by 1590_._621_._peg_._2195.
- Oxaloacetate + GTP → CO2 + GDP + Phosphoenolpyruvate in the cytosol. GTP:oxaloacetate carboxy-lyase (adding GTP;phosphoenolpyruvate-forming) (EC 4.1.1.32), encoded by 1590_._621_._peg_._946.
- NAD + L-Lactate ⇌ NADH + Pyruvate + H+ in the cytosol. (S)-Lactate:NAD+ oxidoreductase (EC 1.1.1.27), encoded by (1590_._621_._peg_._2288 or 1590_._621_._peg_._2329 or 1590_._621_._peg_._2912 or 1590_._621_._peg_._53 or 1590_._621_._peg_._789) or (1590_._621_._peg_._2288 or 1590_._621_._peg_._2329 or 1590_._621_._peg_._2912 or 1590_._621_._peg_._53 or 1590_._621_._peg_._789).
- Pyruvate + TPP + H+ → CO2 + 2-Hydroxyethyl-ThPP in the cytosol. pyruvate:thiamin diphosphate acetaldehydetransferase (decarboxylating) (EC 1.2.4.1, 2.2.1.6, 4.1.1.1), encoded by 1590_._621_._peg_._864 or (1590_._621_._peg_._1149 and 1590_._621_._peg_._1150).
- Lipoamide + 2-Hydroxyethyl-ThPP ⇌ TPP + S-Acetyldihydrolipoamide in the cytosol. 2-(alpha-Hydroxyethyl)thiamine diphosphate:lipoamide (EC 1.2.4.1), encoded by 1590_._621_._peg_._1149 and 1590_._621_._peg_._1150.
- Acetyl-CoA + Dihydrolipoamide ⇌ CoA + S-Acetyldihydrolipoamide in the cytosol. acetyl-CoA:enzyme N6-(dihydrolipoyl)lysine S-acetyltransferase (EC 2.3.1.12), encoded by 1590_._621_._peg_._1148.
- Glyceraldehyde3-phosphate ⇌ Glycerone-phosphate in the cytosol. D-glyceraldehyde-3-phosphate aldose-ketose-isomerase (EC 5.3.1.1), encoded by 1590_._621_._peg_._2196.
- H2O + Arbutin-6P → Quinol + beta-D-Glucose 6-phosphate in the cytosol. Arbutin 6-phosphate glucohydrolase (EC 3.2.1.86), encoded by (1590_._621_._peg_._1556 or 1590_._621_._peg_._1557 or 1590_._621_._peg_._2233 or 1590_._621_._peg_._2502 or 1590_._621_._peg_._282 or 1590_._621_._peg_._285 or 1590_._621_._peg_._286 or 1590_._621_._peg_._3169) or (1590_._621_._peg_._1556 or 1590_._621_._peg_._1557 or 1590_._621_._peg_._2233 or 1590_._621_._peg_._2502 or 1590_._621_._peg_._282 or 1590_._621_._peg_._285 or 1590_._621_._peg_._286 or 1590_._621_._peg_._3169).
- 2-Phospho-D-glycerate ⇌ 3-Phosphoglycerate in the cytosol. 2-Phospho-D-glycerate 2,3-phosphomutase (EC 5.4.2.1, 5.4.2.11, 5.4.2.12), encoded by 1590_._621_._peg_._2378 or 1590_._621_._peg_._2695.
- NAD + Ethanol ⇌ NADH + H+ + Acetaldehyde in the cytosol. Ethanol:NAD+ oxidoreductase (EC 1.1.1.1, 1.1.1.71), encoded by (1590_._621_._peg_._1205 or 1590_._621_._peg_._1793 or 1590_._621_._peg_._2268 or 1590_._621_._peg_._2749 or 1590_._621_._peg_._3112) or (1590_._621_._peg_._1205 or 1590_._621_._peg_._1793 or 1590_._621_._peg_._2268 or 1590_._621_._peg_._2749 or 1590_._621_._peg_._3112).
- Glucose-1-phosphate ⇌ D-glucose-6-phosphate in the cytosol. alpha-D-Glucose 1-phosphate 1,6-phosphomutase (EC 5.4.2.2, 5.4.2.5), encoded by 1590_._621_._peg_._2173 or (1590_._621_._peg_._2579 or 1590_._621_._peg_._3016).
- D-Glucose ⇌ beta-D-Glucose in the cytosol. D-glucose 1-epimerase (EC 5.1.3.3), encoded by 1590_._621_._peg_._246.